One subsystem of Alcanivorax-pacificus (paromita98/RECONSTRUCTION-OF-GENOME-SCALE-METABOLIC-MODEL), a genome-scale metabolic model of Isoalcanivorax pacificus: 4 reactions and 2 genes.

1. (R)-4'-Phosphopantothenate:L-cysteine ligase, EC 6.3.2.5
   CTP + L-Cysteine + 4-phosphopantothenate => PPi + 2 H+ + CMP + (R)-4'-Phosphopantothenoyl-L-cysteine  (cytosol)
   Genes: NZ_CP004387_1_88393_87206
   KEGG R04231; MetaNetX MNXR103119

2. N-[(R)-4'-Phosphopantothenoyl]-L-cysteine carboxy-lyase, EC 4.1.1.36
   H+ + (R)-4'-Phosphopantothenoyl-L-cysteine => CO2 + Phosphopantetheine  (cytosol)
   Genes: NZ_CP004387_1_88393_87206
   KEGG R03269; MetaNetX MNXR103098

3. ATP:pantetheine-4'-phosphate adenylyltransferase, EC 2.7.7.3
   ATP + Phosphopantetheine <=> PPi + Dephospho-CoA  (cytosol)
   Genes: NZ_CP004387_1_118524_118066
   KEGG R03035; MetaNetX MNXR95892

4. (R)-4'-Phosphopantothenate:L-cysteine ligase, EC 6.3.2.5
   ATP + L-Cysteine + 4-phosphopantothenate => PPi + 2 H+ + AMP + (R)-4'-Phosphopantothenoyl-L-cysteine  (cytosol)
   Genes: NZ_CP004387_1_88393_87206
   KEGG R04230; MetaNetX MNXR103120

Subsystem: coenzyme A biosynthesis III (archaea)